Path2Models BMID000000140491: Pentose phosphate pathway
Organism: Streptococcus pneumoniae serotype 2 (strain D39 / NCTC 7466)
25 reactions and 40 genes.
The model assigns no subsystems; reactions are grouped by the KEGG pathway of their KEGG reaction, so a group may be only a fragment of its pathway. Arrows are two-way because the pipeline did not curate directions.

1. D-fructose-1,6-bisphosphate D-glyceraldehyde-3-phosphate-lyase (glycerone-phosphate-forming), EC 4.1.2.13
   D-fructofuranose 1,6-bisphosphate(4-) ⇌ D-glyceraldehyde 3-phosphate + glycerone phosphate  (intracellular)
   Genes: SPD_0526 or MetaCyc_GIX6_526_MONOMER

2. D-glyceraldehyde 3-phosphate:NADP+ oxidoreductase, EC 1.2.1.9
   H2O + NADP(+) + D-glyceraldehyde 3-phosphate ⇌ 2 H(+) + 3-phospho-D-glycerate + NADPH  (intracellular)
   Genes: SPD_1004 or MetaCyc_GIX6_1823_MONOMER or MetaCyc_GIX6_1004_MONOMER

3. 2-dehydro-3-deoxy-D-gluconate-6-phosphate D-glyceraldehyde-3-phosphate-lyase, EC 4.1.2.-, 4.1.2.14
   pyruvate + D-glyceraldehyde 3-phosphate ⇌ 2-dehydro-3-deoxy-6-phosphonato-D-gluconate(3-)  (intracellular)
   Genes: SPD_0289 or MetaCyc_GIX6_289_MONOMER

4. ATP:2-dehydro-3-deoxy-D-gluconate 6-phosphotransferase, EC 2.7.1.45
   H(+) + 2-dehydro-3-deoxy-6-phosphonato-D-gluconate(3-) + ADP ⇌ ATP + 2-dehydro-3-deoxy-D-gluconate  (intracellular)
   Genes: SPD_0290

5. 6-Phospho-D-gluconate hydro-lyase(2-dehydro-3-deoxy-6-phospho-D-gluconate-forming), EC 4.2.1.12
   H2O + 2-dehydro-3-deoxy-6-phosphonato-D-gluconate(3-) ⇌ 6-phosphonatooxy-D-gluconate  (intracellular)
   Genes: MetaCyc_GIX6_1956_MONOMER

6. 6-phospho-D-gluconate:NADP+ 2-oxidoreductase (decarboxylating), EC 1.1.1.-, 1.1.1.44
   CO(2) + D-ribulose 5-phosphate(2-) + NADPH ⇌ 6-phosphonatooxy-D-gluconate + NADP(+)  (intracellular)
   Genes: SPD_0343 or MetaCyc_GIX6_343_MONOMER

7. 6-Phospho-D-glucono-1,5-lactone lactonohydrolase, EC 3.1.1.31
   H2O + 6-O-phosphono-D-glucono-1,5-lactone ⇌ H(+) + 6-phosphonatooxy-D-gluconate  (intracellular)
   Genes: SPD_1333 or MetaCyc_GIX6_1333_MONOMER

8. ATP:D-Gluconate 6-phosphotransferase, EC 2.7.1.12
   H(+) + 6-phosphonatooxy-D-gluconate + ADP ⇌ ATP + D-gluconate  (intracellular)
   Genes: MetaCyc_GIX6_2013_MONOMER

9. D-Glucono-1,5-lactone lactonohydrolase, EC 3.1.1.17
   H2O + D-glucono-1,5-lactone ⇌ H(+) + D-gluconate  (intracellular)

10. D-glucose-6-phosphate:NADP+ 1-oxidoreductase, EC 1.1.1.49
   H(+) + 6-O-phosphono-D-glucono-1,5-lactone + NADPH ⇌ NADP(+) + beta-D-glucose 6-phosphate(2-)  (intracellular)
   Genes: SPD_1100 or MetaCyc_GIX6_1100_MONOMER

11. alpha-D-Glucose 6-phosphate ketol-isomerase, EC 5.1.3.15, 5.3.1.9
   alpha-D-glucose 6-phosphate(2-) ⇌ beta-D-glucose 6-phosphate(2-)  (intracellular)
   Genes: SPD_1897

12. 2-deoxy-D-ribose-5-phosphate acetaldehyde-lyase (D-glyceraldehyde-3-phosphate-forming), EC 4.1.2.4
   D-glyceraldehyde 3-phosphate + acetaldehyde ⇌ 2-deoxy-D-ribofuranose 5-phosphate(2-)  (intracellular)
   Genes: SPD_0737 or MetaCyc_GIX6_737_MONOMER

13. 2-deoxy-D-ribose 1-phosphate 1,5-phosphomutase, EC 5.4.2.7
   2-deoxy-alpha-D-ribose 1-phosphate(2-) ⇌ 2-deoxy-D-ribofuranose 5-phosphate(2-)  (intracellular)
   Genes: SPD_0724 or MetaCyc_GIX6_724_MONOMER

14. Sedoheptulose-7-phosphate:D-glyceraldehyde-3-phosphate glycolaldehyde transferase, EC 2.2.1.1
   sedoheptulose 7-phosphate(2-) + D-glyceraldehyde 3-phosphate ⇌ D-xylulose 5-phosphate(2-) + D-ribose 5-phosphate  (intracellular)
   Genes: SPD_1839 or SPD_1957 or SPD_1958 or MetaCyc_GIX6_1958_MONOMER or MetaCyc_GIX6_1839_MONOMER

15. ATP:D-ribose-5-phosphate diphosphotransferase, EC 2.7.6.1
   H(+) + AMP + 5-phosphoribosyl diphosphate ⇌ ATP + D-ribose 5-phosphate  (intracellular)
   Genes: SPD_0033 or SPD_0980 or MetaCyc_GIX6_33_MONOMER or MetaCyc_GIX6_980_MONOMER

16. D-Ribose 1,5-phosphomutase, EC 5.4.2.2, 5.4.2.7
   alpha-D-ribose 1-phosphate(2-) ⇌ D-ribose 5-phosphate  (intracellular)
   Genes: SPD_0724 or SPD_1326 or MetaCyc_GIX6_724_MONOMER

17. D-ribose-5-phosphate aldose-ketose-isomerase, EC 5.3.1.20, 5.3.1.6
   D-ribulose 5-phosphate(2-) ⇌ D-ribose 5-phosphate  (intracellular)
   Genes: SPD_0723 or MetaCyc_GIX6_723_MONOMER

18. D-Ribulose-5-phosphate 3-epimerase, EC 5.1.3.1
   D-xylulose 5-phosphate(2-) ⇌ D-ribulose 5-phosphate(2-)  (intracellular)
   Genes: SPD_1780 or MetaCyc_GIX6_1780_MONOMER

19. D-Fructose 6-phosphate:D-glyceraldehyde-3-phosphate glycolaldehyde transferase, EC 2.2.1.1
   D-xylulose 5-phosphate(2-) + D-erythrose 4-phosphate(2-) ⇌ D-glyceraldehyde 3-phosphate + beta-D-fructofuranose 6-phosphate(2-)  (intracellular)
   Genes: SPD_1839 or SPD_1957 or SPD_1958 or MetaCyc_GIX6_1958_MONOMER or MetaCyc_GIX6_1839_MONOMER

20. sedoheptulose-7-phosphate:D-glyceraldehyde-3-phosphate glyceronetransferase, EC 2.2.1.2
   D-erythrose 4-phosphate(2-) + beta-D-fructofuranose 6-phosphate(2-) ⇌ sedoheptulose 7-phosphate(2-) + D-glyceraldehyde 3-phosphate  (intracellular)
   Genes: SPD_0236 or MetaCyc_GIX6_236_MONOMER

21. D-Xylulose 5-phosphate D-glyceraldehyde-3-phosphate-lyase (adding phosphate; acetyl-phosphate-forming), EC 4.1.2.22, 4.1.2.9
   H2O + acetyl phosphate(2-) + D-glyceraldehyde 3-phosphate ⇌ D-xylulose 5-phosphate(2-) + phosphate  (intracellular)

22. ATP:D-fructose-6-phosphate 1-phosphotransferase, EC 2.7.1.11
   H(+) + D-fructofuranose 1,6-bisphosphate(4-) + ADP ⇌ ATP + beta-D-fructofuranose 6-phosphate(2-)  (intracellular)
   Genes: SPD_0789 or MetaCyc_GIX6_789_MONOMER

23. alpha-D-Glucose 6-phosphate ketol-isomerase, EC 5.3.1.9
   beta-D-fructofuranose 6-phosphate(2-) ⇌ alpha-D-glucose 6-phosphate(2-)  (intracellular)
   Genes: SPD_1897 or MetaCyc_GIX6_1897_MONOMER

24. D-Fructose-1,6-bisphosphate 1-phosphohydrolase, EC 3.1.3.11
   H2O + D-fructofuranose 1,6-bisphosphate(4-) ⇌ beta-D-fructofuranose 6-phosphate(2-) + phosphate  (intracellular)
   Genes: SPD_0789

25. ADP:D-fructose-6-phosphate 1-phosphotransferase, EC 2.7.1.146
   H(+) + AMP + D-fructofuranose 1,6-bisphosphate(4-) ⇌ ADP + beta-D-fructofuranose 6-phosphate(2-)  (intracellular)
   Genes: SPD_0789